E. coli iJR904 (bioasp/meneco-pp): Cysteine Metabolism
Organism: an organism or community that the file does not name
10 reactions.
The model file names no subsystems; reactions are grouped by the subsystem or pathway that their identifiers have in BiGG, VMH, KEGG or MetaCyc, so a group may be only a fragment of its pathway.

reaction | equation | compartment | EC | gene rule | PMID
CYSSADS: L-cysteine sulfinic acid desulfurase | 3-Sulfino-L-alanine + 2 H+ → ala-L + Sulfur dioxide | cytosol | 4.1.1.12, 4.4.1.1 | - | -
MCPST: 3-mercaptopyruvate sulfurtransferase | Hydrogen cyanide + Mercaptopyruvate → Pyruvate + Thiocyanate + H+ | cytosol | 2.8.1.2 | - | -
SADT2: Sulfate adenyltransferase | ATP C10H12N5O13P3 + GTP C10H12N5O14P3 + H2O + Sulfate → Diphosphate + Phosphate + GDP C10H12N5O11P2 + Adenosine 5'-phosphosulfate | cytosol | 2.7.7.4 | - | -
ADSK: Adenylyl-sulfate kinase | Adenosine 5'-phosphosulfate + ATP C10H12N5O13P3 → ADP C10H12N5O10P2 + H+ + 3'-Phosphoadenylyl sulfate | cytosol | 2.7.1.25 | - | -
PAPSR: Phosphoadenylyl-sulfate reductase (thioredoxin) | 3'-Phosphoadenylyl sulfate + Reduced thioredoxin → Sulfite + 2 H+ + Oxidized thioredoxin + Adenosine 3',5'-bisphosphate | cytosol | 1.8.4.8 | - | -
BPNT: 3',5'-bisphosphate nucleotidase | H2O + Adenosine 3',5'-bisphosphate → Phosphate + AMP C10H12N5O7P | cytosol | 3.1.3.7, 3.1.3.97 | - | -
PAPSR2: Phosphoadenylyl-sulfate reductase (glutaredoxin) | Glutaredoxin (reduced) + 3'-Phosphoadenylyl sulfate → Sulfite + 2 H+ + Adenosine 3',5'-bisphosphate + Glutaredoxin (oxidized) | cytosol | 1.8.4.8 | - | -
SERAT: Serine O-acetyltransferase | Acetyl-CoA + ser-L ⇌ O-Acetyl-L-serine + Coenzyme A | cytosol | 2.3.1.30 | - | -
CYSS: Cysteine synthase | O-Acetyl-L-serine + Hydrogen sulfide → Acetate + H+ + cys-L | cytosol | 2.5.1.47, 2.5.1.65 | - | -
CYSDS: Cysteine Desulfhydrase | cys-L + H2O → Pyruvate + Hydrogen sulfide + Ammonium | cytosol | 4.4.1.1, 4.4.1.28, 4.4.1.8 | - | -